YT_bin_37_pep (JianfengLiu1/Biohydrogen_GEMs_iMeta): Butanoate metabolism
Organism: an organism or community that the file does not name
7 reactions and 4 genes.
The model file names no subsystems; reactions are grouped by the subsystem or pathway that their identifiers have in BiGG, VMH, KEGG or MetaCyc, so a group may be only a fragment of its pathway.

1. AAAN
   Acetaldehyde + Acetyl-CoA + H+ + NADH <-> S-acetoin + CoA + NAD+  (cytosol)
   Genes: YT_bin_37_GM000179

2. Butyrate kinase (BUTKr), EC 2.7.2.7
   ATP + Butyrate (n-C4:0) <-> ADP + Butanoyl phosphate  (cytosol)
   Genes: YT_bin_37_GM000683

3. Phosphate butyryltransferase (PBUTT), EC 2.3.1.19
   Butanoyl-CoA + Phosphate <-> Butanoyl phosphate + CoA  (cytosol)
   Genes: YT_bin_37_GM000682

4. HCO3 equilibration reaction (HCO3E), EC 4.2.1.1
   CO2 + H2O <-> H+ + Bicarbonate  (cytosol)
   Genes: none (spontaneous)

5. Acetoin dehydrogenase (ACTD), EC 1.1.1.303
   R Acetoin + NAD+ -> Diacetyl + H+ + NADH  (cytosol)

6. ACTD_1
   Diacetyl + NADH + H+ -> R Acetoin + NAD+  (cytosol)
   Genes: YT_bin_37_GM000908

7. SAOR
   Diacetyl + NADH + H+ -> S-acetoin + NAD+  (cytosol)
   Genes: YT_bin_37_GM000908